Peptide metabolism in Christensenellaceae nov ERR1022455
Subsystem of AGORA2 Christensenellaceae nov ERR1022455, a genome-scale metabolic model of Christensenellaceae nov ERR1022455, version 2.01. It holds 18 reactions and 2 genes.

reaction | equation | compartment | EC | gene rule | PMID
ALAASP1c: Hydrolysis of L-alanyl-L-aspartate | L-alanyl-L-aspartate + H2O <=> L-alanine + L-aspartate | cytosol | 3.4.11.23 | ERR1022455.contigs.RAST.CDS.107 or ERR1022455.contigs.RAST.CDS.1655 | -
ALAGLN1c: Hydrolysis of L-alanyl-L-glutamine | L-alanyl-L-glutamine + H2O <=> L-alanine + L-glutamine | cytosol | 3.4.11.23 | ERR1022455.contigs.RAST.CDS.107 or ERR1022455.contigs.RAST.CDS.1655 | -
ALAGLU1c: Hydrolysis of L-alanyl-L-glutamate | L-alanyl-L-glutamate + H2O <=> L-alanine + L-glutamate | cytosol | 3.4.11.23 | ERR1022455.contigs.RAST.CDS.107 or ERR1022455.contigs.RAST.CDS.1655 | -
ALAGLY1c: Hydrolysis of L-alanylglycine | L-alanylglycine + H2O <=> L-alanine + Glycine | cytosol | 3.4.11.23 | ERR1022455.contigs.RAST.CDS.107 or ERR1022455.contigs.RAST.CDS.1655 | -
ALAHIS1c: Hydrolysis of L-alanyl-L-histidine | L-alanyl-L-histidine + H2O <=> L-alanine + L-histidine | cytosol | 3.4.11.23 | ERR1022455.contigs.RAST.CDS.107 or ERR1022455.contigs.RAST.CDS.1655 | -
ALALEU1c: Hydrolysis of L-alanyl-L-leucine | L-alanyl-L-leucine + H2O <=> L-alanine + L-leucine | cytosol | 3.4.11.23 | ERR1022455.contigs.RAST.CDS.107 or ERR1022455.contigs.RAST.CDS.1655 | -
ALATHR1c: Hydrolysis of L-alanyl-L-threonine | L-alanyl-L-threonine + H2O <=> L-alanine + L-threonine | cytosol | 3.4.11.23 | ERR1022455.contigs.RAST.CDS.107 or ERR1022455.contigs.RAST.CDS.1655 | -
METALA1c: Hydrolysis of L-methionyl-L-alanine | H2O + L-methionyl-L-alanine <=> L-alanine + L-methionine | cytosol | 3.4.11.23 | ERR1022455.contigs.RAST.CDS.107 or ERR1022455.contigs.RAST.CDS.1655 | -
GLYMET1c: Hydrolysis of Glycyl-L-methionine | Glycyl-L-methionine + H2O <=> Glycine + L-methionine | cytosol | 3.4.11.23 | ERR1022455.contigs.RAST.CDS.107 or ERR1022455.contigs.RAST.CDS.1655 | -
GLYASN1c: Hydrolysis of Glycyl-L-asparagine | Glycyl-L-asparagine + H2O <=> L-asparagine + Glycine | cytosol | 3.4.11.23 | ERR1022455.contigs.RAST.CDS.107 or ERR1022455.contigs.RAST.CDS.1655 | -
GLYASP1c: Hydrolysis of Glycyl-L-aspartate | Glycyl-L-aspartate + H2O <=> L-aspartate + Glycine | cytosol | 3.4.11.23 | ERR1022455.contigs.RAST.CDS.107 or ERR1022455.contigs.RAST.CDS.1655 | -
GLYGLN1c: Hydrolysis of Glycyl-L-glutamine | Glycyl-L-glutamine + H2O <=> L-glutamine + Glycine | cytosol | 3.4.11.23 | ERR1022455.contigs.RAST.CDS.107 or ERR1022455.contigs.RAST.CDS.1655 | -
GLYGLU1c: Hydrolysis of Glycyl-L-glutamate | Glycyl-L-glutamate + H2O <=> L-glutamate + Glycine | cytosol | 3.4.11.23 | ERR1022455.contigs.RAST.CDS.107 or ERR1022455.contigs.RAST.CDS.1655 | -
GLYLEUHYDROc: Hydrolysis of Glycylleucine | Glycylleucine + H2O <=> Glycine + L-leucine | cytosol | 3.4.11.2 | ERR1022455.contigs.RAST.CDS.107 or ERR1022455.contigs.RAST.CDS.1655 | -
GLYPHEHYc: Hydrolysis of Glycylphenylalanine | Glycylphenylalanine + H2O <=> Glycine + L-phenylalanine | cytosol | 3.4.11.2 | ERR1022455.contigs.RAST.CDS.107 or ERR1022455.contigs.RAST.CDS.1655 | -
GLYPROPRO1c: Hydrolysis of Prolylglycine | Glycylproline + H2O <=> Glycine + L-proline | cytosol | 3.4.13.18 | ERR1022455.contigs.RAST.CDS.107 or ERR1022455.contigs.RAST.CDS.1655 | -
GLYTYR1c: Hydrolysis of Glycyl-L-tyrosine | Glycyl-L-tyrosine + H2O <=> Glycine + L-tyrosine | cytosol | 3.4.11.23 | ERR1022455.contigs.RAST.CDS.107 or ERR1022455.contigs.RAST.CDS.1655 | -
AMPTASEGC: Gly-Cys aminopeptidase | Gly-Cys + H2O => L-cysteine + Glycine | cytosol | - | ERR1022455.contigs.RAST.CDS.107 or ERR1022455.contigs.RAST.CDS.1655 | -

Genes: ERR1022455.contigs.RAST.CDS.107, ERR1022455.contigs.RAST.CDS.1655